One subsystem of EMBL GEMs Campylobacter fetus subsp testudinum 03 427, a genome-scale metabolic model of Campylobacter fetus subsp testudinum 03 427: 16 reactions and 7 genes.
The model file names no subsystems; reactions are grouped by the subsystem or pathway that their identifiers have in BiGG, VMH, KEGG or MetaCyc, so a group may be only a fragment of its pathway.

1. Adenosylhomocysteinase, EC 3.3.1.1
   S-Adenosyl-L-homocysteine + H2O <=> Adenosine + L-Homocysteine  (cytosol)

2. Methionine synthase, EC 2.1.1.13
   5-Methyltetrahydrofolate + L-Homocysteine => H+ + L-Methionine + 5,6,7,8-Tetrahydrofolate  (cytosol)
   Genes: WP_023385067.1

3. Methionine adenosyltransferase, EC 2.5.1.6
   ATP + H2O + L-Methionine => S-Adenosyl-L-methionine + Phosphate + Diphosphate  (cytosol)
   Genes: WP_023384857.1

4. Methionine oxidation (spontaneous)
   Hydrogen peroxide + L-Methionine => H2O + L-Methionine Sulfoxide  (cytosol)
   Genes: none (spontaneous)

5. L-methionine-S-oxide reductase, EC 1.8.4.14
   L-Methionine Sulfoxide + Reduced thioredoxin => H2O + L-Methionine + Oxidized thioredoxin  (cytosol)
   Genes: WP_023385608.1

6. Methionine oxidation 2 (spontaneous)
   Hydrogen peroxide + L-Methionine => H2O + L-methionine-R-sulfoxide  (cytosol)
   Genes: none (spontaneous)

7. L-methionine-R-sulfoxide reductase, EC 1.8.4.14
   L-methionine-R-sulfoxide + Reduced thioredoxin => H2O + L-Methionine + Oxidized thioredoxin  (cytosol)
   Genes: WP_023385608.1

8. METS, EC 2.1.1.13
   5-Methyltetrahydrofolate + L-Homocysteine => L-Methionine + 5,6,7,8-Tetrahydrofolate  (cytosol)
   Genes: WP_023385067.1

9. S-adenosylhomocysteine nucleosidase, EC 3.2.2.9
   S-Adenosyl-L-homocysteine + H2O => Adenine + S-Ribosyl-L-homocysteine  (cytosol)
   Genes: WP_023385909.1

10. S-ribosylhomocysteine cleavage enzyme, EC 4.4.1.21
   S-Ribosyl-L-homocysteine => 4,5-dihydroxy-2,3-pentanedione + L-Homocysteine  (cytosol)
   Genes: WP_023384083.1

11. 4,5-dihydroxy-2,3-pentanedione cyclization (spontaneous)
   4,5-dihydroxy-2,3-pentanedione => H2O + 4-hydroxy-5-methyl-3(2H)-furanone  (cytosol)
   Genes: none (spontaneous)

12. Cystathionine b-lyase, EC 4.4.1.8
   L-Cystathionine + H2O => L-Homocysteine + Ammonium + Pyruvate  (cytosol)
   Genes: WP_023385116.1

13. Homoserine O trans acetylase, EC 2.3.1.31
   Acetyl-CoA + L-Homoserine <=> CoA + O Acetyl L homoserine  (cytosol)
   Genes: WP_023384731.1 or WP_023385116.1

14. O acetylhomoserine  thiol  lyase, EC 2.5.1.49
   Hydrogen sulfide + O Acetyl L homoserine => Acetate + H+ + L-Homocysteine  (cytosol)
   Genes: WP_023385116.1

15. Homoserine O-succinyltransferase, EC 2.3.1.46
   L-Homoserine + Succinyl-CoA => CoA + O-Succinyl-L-homoserine  (cytosol)

16. O-succinylhomoserine lyase (H2S), EC 2.5.1.48
   Hydrogen sulfide + O-Succinyl-L-homoserine => H+ + L-Homocysteine + Succinate  (cytosol)
   Genes: WP_023385116.1

Subsystem: Methionine Metabolism